One subsystem of EMBL GEMs Helicobacter trogontum ATCC 700114, a genome-scale metabolic model of Helicobacter trogontum ATCC 700114: 7 reactions and 3 genes.
The model file names no subsystems; reactions are grouped by the subsystem or pathway that their identifiers have in BiGG, VMH, KEGG or MetaCyc, so a group may be only a fragment of its pathway.

1. Agmatine deaminase, EC 3.5.3.12
   Agmatine + H2O → H+ + Ammonium + N-Carbamoylputrescine  (cytosol)
   Genes: WP_034345701.1

2. N-carbamoylputrescine amidohydrolase
   2 H+ + 2 H2O + N-Carbamoylputrescine → Bicarbonate + Ammonium + Putrescine  (cytosol)
   Genes: WP_052096588.1

3. Carbamate kinase, EC 2.7.2.2
   ATP + CO2 + Ammonium ⇌ ADP + Carbamoyl phosphate + 2 H+  (cytosol)

4. Nitrate reductase (Menaquinol-8) (periplasm), EC 1.7.99.4
   Menaquinol 8 [cytosol] + Nitrate [periplasm] → Menaquinone 8 [cytosol] + H2O [periplasm] + Nitrite [periplasm]

5. Nitrite Reductase (Ubiquinole-8, periplasm)
   3 Ubiquinol-8 [cytosol] + 2 H+ [periplasm] + Nitrite [periplasm] → 3 Ubiquinone-8 [cytosol] + 2 H2O [periplasm] + Ammonium [periplasm]

6. Nitric oxide dioxygenase, EC 1.14.12.17
   NADH + 2 Nitric oxide + 2 O2 → H+ + NAD+ + 2 Nitrate  (cytosol)
   Genes: WP_034344601.1

7. Nitric oxide dioxygenase, EC 1.14.12.17
   NADPH + 2 Nitric oxide + 2 O2 → H+ + NADP+ + 2 Nitrate  (cytosol)
   Genes: WP_034344601.1

Genes: WP_034345701.1, WP_052096588.1, WP_034344601.1

Subsystem: Nitrogen metabolism